iCW773 (HanhanXioyoge/ECOMAP): Transport (part 1 of 2)
Organism: Corynebacterium glutamicum ATCC 13032
252 reactions and 97 genes.

1. Meso-2,6-Diaminoheptanedioate transport via diffusion (extracellular to periplasm) (26DAHtex)
   meso-2,6-Diaminoheptanedioate [extracellular space] <-> meso-2,6-Diaminoheptanedioate [cytosol]

2. 3AMP transport via diffusion (extracellular to periplasm) (3AMPtex)
   3'-AMP [extracellular space] <-> 3'-AMP [cytosol]

3. 3CMP transport via diffusion (extracellular to periplasm) (3CMPtex)
   3'-cmp [extracellular space] <-> 3'-cmp [cytosol]

4. 3GMP transport via diffusion (extracellular to periplasm) (3GMPtex)
   3'-GMP [extracellular space] <-> 3'-GMP [cytosol]

5. 3UMP transport via diffusion (extracellular to periplasm) (3UMPtex)
   3'-UMP [extracellular space] <-> 3'-UMP [cytosol]

6. 4-aminobutyrate transport in via proton symport (periplasm) (ABUTt2pp)
   H+ [extracellular space] + 4-Aminobutanoate [extracellular space] -> H+ [cytosol] + 4-Aminobutanoate [cytosol]
   Genes: cg1165

7. 4-aminobutyrate transport via diffusion (extracellular to periplasm) (ABUTtex)
   4-Aminobutanoate [extracellular space] <-> 4-Aminobutanoate [cytosol]
   Genes: cg1165

8. Acetoacetate transport via diffusion (extracellular to periplasm) (ACACtex)
   Acetoacetate [extracellular space] <-> Acetoacetate [cytosol]
   Genes: cg0592 or cg0593

9. Acetaldehyde reversible transport (periplasm) (ACALDtpp)
   Acetaldehyde [extracellular space] <-> Acetaldehyde [cytosol]

10. N-acetyl-D-glucosamine 1-phosphate transport via diffusion (extracellular to periplasm) (ACGAM1Ptex)
   N-Acetyl-D-glucosamine 1-phosphate [extracellular space] <-> N-Acetyl-D-glucosamine 1-phosphate [cytosol]

11. N-Acetyl-D-glucosamine transport via PEP:Pyr PTS  (periplasm) (ACGAptspp), EC 2.7.1.69
   Phosphoenolpyruvate [cytosol] + N-Acetyl-D-glucosamine [extracellular space] -> Pyruvate [cytosol] + N-Acetyl-D-glucosamine 6-phosphate [cytosol]
   Genes: cg3365

12. Pyruvate reversible transport via proton symport (periplasm) (PYRt2rpp)
   H+ [extracellular space] + Pyruvate [extracellular space] <-> H+ [cytosol] + Pyruvate [cytosol]

13. N-Acetyl-D-glucosamine transport via diffusion (extracellular to periplasm) (ACGAtex)
   N-Acetyl-D-glucosamine [extracellular space] <-> N-Acetyl-D-glucosamine [cytosol]

14. N-acetyl-D-mannosamine transport via PTS  (periplasm) (ACMANAptspp), EC 2.7.3.9
   Phosphoenolpyruvate [cytosol] + N-Acetyl-D-mannosamine [extracellular space] -> Pyruvate [cytosol] + N-Acetyl-D-mannosamine 6-phosphate [cytosol]
   Genes: cg2117 or cg2121

15. N-acetyl-D-mannosamine transport via diffusion (extracellular to periplasm) (ACMANAtex)
   N-Acetyl-D-mannosamine [extracellular space] <-> N-Acetyl-D-mannosamine [cytosol]

16. N-acetylmuramate transport via PEP:Pyr PTS (periplasm) (ACMUMptspp), EC 2.7.3.9
   Phosphoenolpyruvate [cytosol] + N-Acetylmuramate [extracellular space] -> Pyruvate [cytosol] + N-acetylmuramate 6-phosphate [cytosol]
   Genes: cg2117 or cg2121

17. O-Acetyl-L-serine transport via diffusion (extracellular to periplasm) (ACSERtex)
   O-Acetyl-L-serine [extracellular space] <-> O-Acetyl-L-serine [cytosol]

18. Acetate reversible transport via proton symport (periplasm) (ACt2rpp)
   H+ [extracellular space] + Acetate [extracellular space] <-> H+ [cytosol] + Acetate [cytosol]
   Genes: cg0953

19. Adenine transport via proton symport (reversible) (periplasm) (ADEt2rpp)
   H+ [extracellular space] + Adenine [extracellular space] <-> H+ [cytosol] + Adenine [cytosol]

20. ADNt2rpp
   H+ [extracellular space] + Adenosine [extracellular space] <-> H+ [cytosol] + Adenosine [cytosol]

21. Adenosylcobalamin transport via ABC system (periplasm) (ADOCBLabcpp)
   ATP [cytosol] + H2O [cytosol] + Adenosylcobalamin [extracellular space] -> Phosphate [cytosol] + ADP [cytosol] + Adenosylcobalamin [cytosol] + H+ [cytosol]
   Genes: cg0769 or cg0591 or cg0590 or cg0768 or cg0770

22. 2-oxoglutarate reversible transport via symport (periplasm) (AKGt2rpp)
   H+ [extracellular space] + 2-Oxoglutarate [extracellular space] <-> H+ [cytosol] + 2-Oxoglutarate [cytosol]

23. L-alanine transport via ABC system (periplasm) (ALAabcpp)
   ATP [cytosol] + H2O [cytosol] + L-Alanine [extracellular space] -> L-Alanine [cytosol] + H+ [cytosol] + ADP [cytosol] + Phosphate [cytosol]
   Genes: cg3412 or cg0254 or cg0555 or cg1065 or cg3413

24. L-alanine transport via diffusion (extracellular to periplasm) (ALAtex)
   L-Alanine [extracellular space] <-> L-Alanine [cytosol]

25. D-alanyl-D-alanine (DalaDala) transport via ABC system (periplasm) (ALAALAabcpp)
   ATP [cytosol] + H2O [cytosol] + D-Alanyl-D-alanine [extracellular space] -> H+ [cytosol] + ADP [cytosol] + Phosphate [cytosol] + D-Alanyl-D-alanine [cytosol]

26. D-alanyl-D-alanine (DalaDala) transport via diffusion (extracellular to periplasm) (ALAALAtex)
   D-Alanyl-D-alanine [extracellular space] <-> D-Alanyl-D-alanine [cytosol]

27. AMP transport via diffusion (extracellular to periplasm) (AMPtex)
   AMP [extracellular space] <-> AMP [cytosol]

28. Arbutin transport via PEP:Pyr PTS (periplasm) (ARBTptspp)
   Phosphoenolpyruvate [cytosol] + Arbutin [extracellular space] -> Pyruvate [cytosol] + Arbutin 6-phosphate [cytosol]
   Genes: cg2715

29. L-ascorbate transport via PEP:Pyr PTS (periplasm) (ASCBptspp)
   Phosphoenolpyruvate [cytosol] + L-Ascorbate [extracellular space] -> Pyruvate [cytosol] + L-ascorbate-6-phosphate [cytosol]
   Genes: cg2715

30. L-asparagine transport via ABC system (periplasm) (ASNabcpp)
   ATP [cytosol] + H2O [cytosol] + L-Asparagine [extracellular space] -> H+ [cytosol] + ADP [cytosol] + Phosphate [cytosol] + L-Asparagine [cytosol]

31. L-asparagine reversible transport via proton symport (periplasm) (ASNt2rpp)
   H+ [extracellular space] + L-Asparagine [extracellular space] <-> H+ [cytosol] + L-Asparagine [cytosol]

32. L-aspartate transport via ABC system (periplasm) (ASPabcpp), EC 3.6.3.21
   ATP [cytosol] + H2O [cytosol] + L-Aspartate [extracellular space] -> H+ [cytosol] + ADP [cytosol] + Phosphate [cytosol] + L-Aspartate [cytosol]

33. L-aspartate transport in via proton symport (periplasm) (ASPt2pp)
   H+ [extracellular space] + L-Aspartate [extracellular space] -> H+ [cytosol] + L-Aspartate [cytosol]

34. ASPt2rpp
   H+ [extracellular space] + L-Aspartate [extracellular space] -> H+ [cytosol] + L-Aspartate [cytosol]

35. Beta-alanine transport in via proton symport (periplasm) (BALAt2pp)
   H+ [extracellular space] + beta-Alanine [extracellular space] -> H+ [cytosol] + beta-Alanine [cytosol]

36. Beta-alanine transport via diffusion (extracellular to periplasm) (BALAtex)
   beta-Alanine [extracellular space] <-> beta-Alanine [cytosol]

37. BCCPE
   ATP [cytosol] + Bicarbonate [cytosol] + Holo-[carboxylase] [extracellular space] <-> ADP [cytosol] + Phosphate [cytosol] + H+ [cytosol] + Carboxybiotin-carboxyl-carrier protein [cytosol]

38. L-Cysteinylglycine (Cys-Gly) transport via ABC system (periplasm) (CGLYabcpp)
   ATP [cytosol] + H2O [cytosol] + Cys-Gly [extracellular space] -> H+ [cytosol] + ADP [cytosol] + Phosphate [cytosol] + Cys-Gly [cytosol]

39. L-Cysteinylglycine transport via diffusion (extracellular to periplasm) (CGLYtex)
   Cys-Gly [extracellular space] <-> Cys-Gly [cytosol]

40. Chitobiose transport via PEP:Pyr PTS (periplasm) (CHTBSptspp)
   Phosphoenolpyruvate [cytosol] + N,N'-diacetylchitobiose [extracellular space] -> Pyruvate [cytosol] + diacetylchitobiose-6-phosphate [cytosol]
   Genes: cg2117

41. Chloride transport out via proton antiport (2:1) (periplasm) (CLt3_2pp)
   H+ [cytosol] + 2 Chloride [extracellular space] -> H+ [cytosol] + 2 Chloride [cytosol]

42. L-carnitine transport via ABC system (periplasm) (CRNabcpp)
   ATP [cytosol] + H2O [cytosol] + L-Carnitine [extracellular space] -> H+ [cytosol] + ADP [cytosol] + Phosphate [cytosol] + L-Carnitine [cytosol]

43. L-carnitine outward transport (H+ antiport) (CRNt2rpp)
   H+ [extracellular space] + L-Carnitine [extracellular space] <-> H+ [cytosol] + L-Carnitine [cytosol]

44. Crotonobetaine transport via ABC system (periplasm) (CTBTabcpp)
   ATP [cytosol] + H2O [cytosol] + crotonobetaine [extracellular space] -> H+ [cytosol] + ADP [cytosol] + Phosphate [cytosol] + crotonobetaine [cytosol]

45. Cronobetaine outward transport (H+ antiport) (CTBTt2rpp)
   H+ [extracellular space] + crotonobetaine [extracellular space] <-> H+ [cytosol] + crotonobetaine [cytosol]
   Genes: cg3395

46. Cyanide transport via diffusion (extracellular to periplasm) (CYANtex)
   Hydrogen cyanide [extracellular space] <-> Hydrogen cyanide [cytosol]

47. Cytidine transport in via proton symport (periplasm) (CYTDt2pp)
   H+ [extracellular space] + Cytidine [extracellular space] -> H+ [cytosol] + Cytidine [cytosol]

48. CYTDt2rpp
   H+ [extracellular space] + Cytidine [extracellular space] <-> H+ [cytosol] + Cytidine [cytosol]

49. Deoxyadenosine transport via diffusion (extracellular to periplasm) (DADNtex)
   Deoxyadenosine [extracellular space] <-> Deoxyadenosine [cytosol]

50. D-alanine transport in via proton symport (periplasm) (DALAt2pp)
   H+ [extracellular space] + D-Alanine [extracellular space] -> D-Alanine [cytosol] + H+ [cytosol]
   Genes: cg0555

51. D-Alanine transport via diffusion (extracellular to periplasm) (DALAtex)
   D-Alanine [extracellular space] <-> D-Alanine [cytosol]

52. DAMP transport via diffusion (extracellular to periplasm) (DAMPtex)
   dAMP [extracellular space] <-> dAMP [cytosol]

53. M-diaminopimelic acid ABC transport (periplasm) (DAPabcpp)
   ATP [cytosol] + H2O [cytosol] + meso-2,6-Diaminoheptanedioate [extracellular space] -> H+ [cytosol] + ADP [cytosol] + meso-2,6-Diaminoheptanedioate [cytosol] + Phosphate [cytosol]

54. DCMP transport via diffusion (extracellular to periplasm) (DCMPtex)
   dCMP [extracellular space] <-> dCMP [cytosol]

55. Deoxycytidine transport via diffusion (extracellular to periplasm) (DCYTtex)
   Deoxycytidine [extracellular space] <-> Deoxycytidine [cytosol]

56. DGMP transport via diffusion (extracellular to periplasm) (DGMPtex)
   dGMP [extracellular space] <-> dGMP [cytosol]

57. Deoxyguanosine transport via diffusion (extracellular to periplasm) (DGSNtex)
   Deoxyguanosine [extracellular space] <-> Deoxyguanosine [cytosol]

58. Dihydroxyacetone transport via facilitated diffusion (periplasm) (DHAtpp)
   Dihydroxyacetone [extracellular space] <-> Dihydroxyacetone [cytosol]

59. DIMP transport via diffusion (extracellular to periplasm) (DIMPtex)
   dIMP [extracellular space] <-> dIMP [cytosol]

60. Deoxyinosine transport via diffusion (extracellular to periplasm) (DINStex)
   Deoxyinosine [extracellular space] <-> Deoxyinosine [cytosol]

61. D-lactate transport via proton symport (periplasm) (D_LACt2pp)
   H+ [extracellular space] + D-Lactate [extracellular space] <-> H+ [cytosol] + D-Lactate [cytosol]

62. Dimethyl sulfoxide transport via diffusion (extracellular to periplasm) (DMSOtex)
   Dimethyl sulfoxide [extracellular space] <-> Dimethyl sulfoxide [cytosol]

63. Dimethyl sulfide transport via diffusion (extracellular to periplasm) (DMStex)
   Dimethyl sulfide [extracellular space] <-> Dimethyl sulfide [cytosol]

64. D-serine transport in via proton symport (periplasm) (DSERt2pp)
   D-Serine [extracellular space] + H+ [extracellular space] -> D-Serine [cytosol] + H+ [cytosol]
   Genes: cg0555

65. DTMP transport via diffusion (extracellular to periplasm) (DTMPtex)
   dTMP [extracellular space] <-> dTMP [cytosol]

66. DUMP transport via diffusion (extracellular to periplasm) (DUMPtex)
   dUMP [extracellular space] <-> dUMP [cytosol]

67. Deoxyuridine transport in via proton symport (periplasm) (DURIt2pp)
   H+ [extracellular space] + Deoxyuridine [extracellular space] -> H+ [cytosol] + Deoxyuridine [cytosol]

68. Deoxyuridine transport via diffusion (extracellular to periplasm) (DURItex)
   Deoxyuridine [extracellular space] <-> Deoxyuridine [cytosol]

69. Ethanolamine transport via diffusion (extracellular) (ETHAtex)
   Ethanolamine [extracellular space] <-> Ethanolamine [cytosol]

70. Ethanol reversible transport via diffusion (periplasm) (ETOHtrpp)
   Ethanol [extracellular space] <-> Ethanol [cytosol]

71. Fructose-6-phosphate transport via phosphate antiport (periplasm) (F6Pt6_2pp)
   2 Phosphate [cytosol] + D-Fructose 6-phosphate [extracellular space] -> D-Fructose 6-phosphate [cytosol] + 2 Phosphate [extracellular space]

72. Fructose 6-phosphate transport via diffusion (extracellular to periplasm) (F6Ptex)
   D-Fructose 6-phosphate [extracellular space] <-> D-Fructose 6-phosphate [cytosol]

73. Ferric 2,3-dihydroxybenzoylserine transport via ton system (extracellular) (FE3DHBZStonex)
   H+ [extracellular space] + ferric 2,3-dihydroxybenzoylserine [cytosol] -> H+ [cytosol] + ferric 2,3-dihydroxybenzoylserine [extracellular space]
   Genes: cg0089

74. Iron (III) transport via diffusion (extracellular to periplasm) (FE3tex)
   Fe3+ [extracellular space] <-> Fe3+ [cytosol]

75. Fructose transport via PEP:Pyr PTS (f6p generating) (periplasm) (FRUpts2pp)
   Phosphoenolpyruvate [cytosol] + D-Fructose [extracellular space] -> Pyruvate [cytosol] + D-Fructose 6-phosphate [cytosol]
   Genes: cg2117

76. D-fructose transport via diffusion (extracellular to periplasm) (FRUtex)
   D-Fructose [extracellular space] <-> D-Fructose [cytosol]

77. D-fructuronate transport via proton symport, reversible (periplasm) (FRUURt2rpp)
   H+ [extracellular space] + D-Fructuronate [extracellular space] <-> H+ [cytosol] + D-Fructuronate [cytosol]
   Genes: cg3216

78. Fumarate transport via proton symport (2 H) (periplasm) (FUMt2_2pp)
   2 H+ [extracellular space] + Fumarate [extracellular space] -> 2 H+ [cytosol] + Fumarate [cytosol]
   Genes: cg2870

79. Fumarate transport via diffusion (extracellular to periplasm) (FUMtex)
   Fumarate [extracellular space] <-> Fumarate [cytosol]

80. Fumarate transport via proton symport (3 H) (periplasm) (FUMt2_3pp)
   3 H+ [extracellular space] + Fumarate [extracellular space] -> 3 H+ [cytosol] + Fumarate [cytosol]

81. D-glucose 1-phosphate transport via diffusion (G1Ptex)
   D-Glucose 1-phosphate [extracellular space] <-> D-Glucose 1-phosphate [cytosol]

82. Sn-glycerol-3-phosphocholine transport via ABC system (periplasm) (G3PCabcpp)
   ATP [cytosol] + H2O [cytosol] + sn-Glycero-3-phosphocholine [extracellular space] -> Phosphate [cytosol] + ADP [cytosol] + sn-Glycero-3-phosphocholine [cytosol] + H+ [cytosol]
   Genes: cg1570 and cg1568 and cg1569 and cg1571

83. Sn-glycerol-3-phosphoethanolamine transport via ABC system (periplasm) (G3PEabcpp)
   ATP [cytosol] + H2O [cytosol] + sn-Glycero-3-phosphoethanolamine [extracellular space] -> sn-Glycero-3-phosphoethanolamine [cytosol] + Phosphate [cytosol] + ADP [cytosol] + H+ [cytosol]
   Genes: cg1570 and cg1568 and cg1569 and cg1571

84. Glycero-3-phosphoethanolamine transport via diffusion (extracellular to periplasm) (G3PEtex)
   sn-Glycero-3-phosphoethanolamine [extracellular space] <-> sn-Glycero-3-phosphoethanolamine [cytosol]

85. Sn-glycerol-3-phosphoglycerol transport via ABC system (periplasm) (G3PGabcpp)
   ATP [cytosol] + H2O [cytosol] + Glycerophosphoglycerol [extracellular space] -> H+ [cytosol] + ADP [cytosol] + Phosphate [cytosol] + Glycerophosphoglycerol [cytosol]
   Genes: cg1570 and cg1568 and cg1569 and cg1571

86. Glycerophoglycerol transport via diffusion (extracellular to periplasm) (G3PGtex)
   Glycerophosphoglycerol [extracellular space] <-> Glycerophosphoglycerol [cytosol]

87. Sn-glycerol-3-phosphoethanolamine transport via ABC system (periplasm) (G3PIabcpp)
   ATP [cytosol] + H2O [cytosol] + sn-Glycero-3-phospho-1-inositol [extracellular space] -> sn-Glycero-3-phospho-1-inositol [cytosol] + Phosphate [cytosol] + ADP [cytosol] + H+ [cytosol]
   Genes: cg1570 and cg1568 and cg1569 and cg1571

88. Glycero-3-phospho-1-inositol transport via diffusion (extracellular to periplasm) (G3PItex)
   sn-Glycero-3-phospho-1-inositol [extracellular space] <-> sn-Glycero-3-phospho-1-inositol [cytosol]

89. Sn-glycerol-3-phosphoserine transport via ABC system (periplasm) (G3PSabcpp)
   ATP [cytosol] + H2O [cytosol] + Glycerophosphoserine [extracellular space] -> H+ [cytosol] + ADP [cytosol] + Phosphate [cytosol] + Glycerophosphoserine [cytosol]
   Genes: cg1570 and cg1568 and cg1569 and cg1571

90. Glycerophosphserine transport via diffusion (extracellular to periplasm) (G3PStex)
   Glycerophosphoserine [extracellular space] <-> Glycerophosphoserine [cytosol]

91. Glucose-6-phosphate transport via phosphate antiport (periplasm) (G6Pt6_2pp)
   2 Phosphate [cytosol] + D-Glucose 6-phosphate [extracellular space] -> D-Glucose 6-phosphate [cytosol] + 2 Phosphate [extracellular space]

92. Glucose 6-phosphate transport via diffusion (extracellular to periplasm) (G6Ptex)
   D-Glucose 6-phosphate [extracellular space] <-> D-Glucose 6-phosphate [cytosol]

93. D-galactose 1-phosphate transport via diffusion (extracellular to periplasm) (GAL1Ptex)
   alpha-D-Galactose 1-phosphate [extracellular space] <-> alpha-D-Galactose 1-phosphate [cytosol]

94. Galactitol transport via PEP:Pyr PTS (periplasm) (GALTptspp)
   Phosphoenolpyruvate [cytosol] + Galactitol [extracellular space] -> Pyruvate [cytosol] + Galactitol 1-phosphate [cytosol]
   Genes: cg2117

95. D-Glucosamine 6-phosphate transport via phosphate antiport (periplasm) (GAM6Pt6_2pp)
   2 Phosphate [cytosol] + D-Glucosamine 6-phosphate [extracellular space] -> D-Glucosamine 6-phosphate [cytosol] + 2 Phosphate [extracellular space]

96. D-glucosamine 6-phosphate transport via diffusion (extracellular to periplasm) (GAMAN6Ptex)
   D-Glucosamine 6-phosphate [extracellular space] <-> D-Glucosamine 6-phosphate [cytosol]

97. D-glucosamine transport via PEP:Pyr PTS (periplasm) (GAMptspp)
   Phosphoenolpyruvate [cytosol] + D-Glucosamine [extracellular space] -> Pyruvate [cytosol] + D-Glucosamine 6-phosphate [cytosol]
   Genes: cg2117

98. D-glucosamine transport via diffusion (extracellular to periplasm) (GAMtex)
   D-Glucosamine [extracellular space] <-> D-Glucosamine [cytosol]

99. D-glucose transport via ABC system (periplasm) (GLCabcpp), EC 3.6.3.17
   ATP [cytosol] + H2O [cytosol] + D-Glucose [extracellular space] -> H+ [cytosol] + ADP [cytosol] + Phosphate [cytosol] + D-Glucose [cytosol]
   Genes: cg0046 or cg0045 or cg2120

100. D-gluconate transport via proton symport, reversible (periplasm) (GLCNt2rpp)
   H+ [extracellular space] + D-Gluconate [extracellular space] <-> H+ [cytosol] + D-Gluconate [cytosol]

101. D-glucose transport via PEP:Pyr PTS (periplasm) (GLCptspp), EC 2.7.1.69
   Phosphoenolpyruvate [cytosol] + D-Glucose [extracellular space] -> Pyruvate [cytosol] + D-Glucose 6-phosphate [cytosol]
   Genes: cg3365

102. D-glucuronate 1-phosphate transport via diffusion (extracellular to periplasm) (GLCUR1Ptex)
   D-Glucuronate 1-phosphate [extracellular space] <-> D-Glucuronate 1-phosphate [cytosol]

103. D-glucuronate transport via proton symport, reversible (periplasm) (GLCURt2rpp)
   H+ [extracellular space] + D-Glucuronate [extracellular space] <-> H+ [cytosol] + D-Glucuronate [cytosol]

104. L-glutamine transport via ABC system (periplasm) (GLNabcpp), EC 3.6.3.21
   ATP [cytosol] + H2O [cytosol] + L-Glutamine [extracellular space] -> H+ [cytosol] + ADP [cytosol] + Phosphate [cytosol] + L-Glutamine [cytosol]

105. GLNt2rpp
   H+ [extracellular space] + L-Glutamine [extracellular space] <-> H+ [cytosol] + L-Glutamine [cytosol]

106. L-glutamate transport via ABC system (periplasm) (GLUabcpp), EC 3.6.3.21
   ATP [cytosol] + H2O [cytosol] + L-Glutamate [extracellular space] -> H+ [cytosol] + L-Glutamate [cytosol] + ADP [cytosol] + Phosphate [cytosol]
   Genes: cg2138 or cg2136 or cg2137 or cg2139

107. L-glutamate transport via diffusion (extracellular to periplasm) (GLUtex)
   L-Glutamate [extracellular space] <-> L-Glutamate [cytosol]

108. Na+/glutamate symport (periplasm) (GLUt4pp)
   L-Glutamate [extracellular space] + Sodium [extracellular space] -> L-Glutamate [cytosol] + Sodium [cytosol]

109. Glyceraldehyde facilitated diffusion (periplasm) (GLYALDtpp)
   D-Glyceraldehyde [extracellular space] <-> D-Glyceraldehyde [cytosol]

110. Glycine betaine transport via ABC system (periplasm) (GLYBabcpp)
   ATP [cytosol] + H2O [cytosol] + Glycine betaine [extracellular space] -> Phosphate [cytosol] + ADP [cytosol] + Glycine betaine [cytosol] + H+ [cytosol]
   Genes: cg1016 or cg2539

111. Glycine betaine transport via proton symport (periplasm) (GLYBt2pp)
   Glycine betaine [extracellular space] + H+ [extracellular space] -> Glycine betaine [cytosol] + H+ [cytosol]
   Genes: cg3412 or cg0254 or cg0555 or cg1065 or cg3413

112. Sn-Glycerol 2-phosphate transport via ABC system (periplasm) (GLYC2Pabcpp)
   ATP [cytosol] + H2O [cytosol] + Glycerol 2-phosphate [extracellular space] -> Glycerol 2-phosphate [cytosol] + Phosphate [cytosol] + ADP [cytosol] + H+ [cytosol]
   Genes: cg1570 and cg1568 and cg1569 and cg1571

113. Sn-Glycerol 3-phosphate transport via ABC system (periplasm) (GLYC3Pabcpp), EC 3.6.3.20
   ATP [cytosol] + H2O [cytosol] + Glycerol 3-phosphate [extracellular space] -> H+ [cytosol] + ADP [cytosol] + Phosphate [cytosol] + Glycerol 3-phosphate [cytosol]
   Genes: cg1570 and cg1568 and cg1569 and cg1571

114. Glycerol-3-phosphate transport via diffusion (extracellular to periplasm) (GLYC3Ptex)
   Glycerol 3-phosphate [extracellular space] <-> Glycerol 3-phosphate [cytosol]

115. Glycerol-3-phosphate : phosphate antiporter (periplasm) (GLYC3Pt6pp)
   Phosphate [cytosol] + Glycerol 3-phosphate [extracellular space] -> Glycerol 3-phosphate [cytosol] + Phosphate [extracellular space]

116. D-glycerate transport via proton symport, reversible (periplasm) (GLYCAt2rpp)
   H+ [extracellular space] + (R)-Glycerate [extracellular space] <-> H+ [cytosol] + (R)-Glycerate [cytosol]

117. Glycerol transport via channel (periplasm) (GLYCtpp)
   Glycerol [cytosol] <-> Glycerol [extracellular space]

118. Glycine transport via diffusion (extracellular to periplasm) (GLYtex)
   Glycine [extracellular space] <-> Glycine [cytosol]

119. GMP transport via diffusion (extracellular to periplasm) (GMPtex)
   GMP [extracellular space] <-> GMP [cytosol]

120. Guanosine transport in via proton symport (periplasm) (GSNt2pp)
   H+ [extracellular space] + Guanosine [extracellular space] -> H+ [cytosol] + Guanosine [cytosol]

121. Guanosine transport via diffusion (extracellular to periplasm) (GSNtex)
   Guanosine [extracellular space] <-> Guanosine [cytosol]

122. Guanine transport in via proton symport (periplasm) (GUAt2pp)
   H+ [extracellular space] + Guanine [extracellular space] -> H+ [cytosol] + Guanine [cytosol]

123. Guanine transport via diffusion (periplasm) (GUAtpp)
   Guanine [extracellular space] <-> Guanine [cytosol]

124. H2O transport via diffusion (periplasm) (H2Otpp)
   H2O [extracellular space] <-> H2O [cytosol]

125. Hydrogen transport diffusion (periplasm) (H2tpp)
   H2 [extracellular space] <-> H2 [cytosol]

126. L-histidine transport via ABC system (periplasm) (HISabcpp), EC 3.6.3.21
   ATP [cytosol] + H2O [cytosol] + L-Histidine [extracellular space] -> H+ [cytosol] + ADP [cytosol] + Phosphate [cytosol] + L-Histidine [cytosol]

127. L-histidine reversible transport via proton symport (periplasm) (HISt2rpp)
   H+ [extracellular space] + L-Histidine [extracellular space] <-> H+ [cytosol] + L-Histidine [cytosol]

128. Hypoxanthine transport (periplasm) (HYXNtpp)
   Hypoxanthine [extracellular space] <-> Hypoxanthine [cytosol]

129. L-isoleucine transport via ABC system (periplasm) (ILEabcpp)
   ATP [cytosol] + H2O [cytosol] + L-Isoleucine [extracellular space] -> H+ [cytosol] + ADP [cytosol] + Phosphate [cytosol] + L-Isoleucine [cytosol]
   Genes: cg2468 or cg2340

130. L-isoleucine reversible transport via proton symport (periplasm) (ILEt2rpp)
   H+ [extracellular space] + L-Isoleucine [extracellular space] <-> H+ [cytosol] + L-Isoleucine [cytosol]
   Genes: cg2468 or cg2340

131. Inosine transport in via proton symport (periplasm) (INSt2pp)
   H+ [extracellular space] + Inosine [extracellular space] -> H+ [cytosol] + Inosine [cytosol]

132. INSt2rpp
   H+ [extracellular space] + Inosine [extracellular space] <-> H+ [cytosol] + Inosine [cytosol]

133. L-leucine transport via ABC system (periplasm) (LEUabcpp)
   ATP [cytosol] + H2O [cytosol] + L-Leucine [extracellular space] -> H+ [cytosol] + ADP [cytosol] + Phosphate [cytosol] + L-Leucine [cytosol]
   Genes: cg2468 or cg2340